# Biosynthesis of amino acids - Dehalococcoides mccartyi BTF08
KEGG pathway dmc01230
Organism: Dehalococcoides mccartyi BTF08 (Prokaryotes > Bacteria > Chloroflexota > Dehalococcoides)
Derived from the reference map by orthology, which does not show that the pathway is active here.
Class: Pathway map

Valine/isoleucine biosynthesis, pyruvate => valine / 2-oxobutanoate => isoleucine (module M00019, complete in this genome)
(1) Pyruvate => (S)-2-Acetolactate. (S)-2-Acetolactate + CO2 <=> 2 Pyruvate (R00226, EC 2.2.1.6). Catalysed by acetolactate synthase I/II/III large subunit: ilvB (btf_754); acetolactate synthase I/III small subunit: ilvH (btf_753).
(2) (S)-2-Acetolactate <=> 3-Hydroxy-3-methyl-2-oxobutanoic acid (R05071, EC 1.1.1.86). Catalysed by ketol-acid reductoisomerase: ilvC (btf_752).
(3) 3-Hydroxy-3-methyl-2-oxobutanoic acid => (R)-2,3-Dihydroxy-3-methylbutanoate. (R)-2,3-Dihydroxy-3-methylbutanoate + NADP+ <=> 3-Hydroxy-3-methyl-2-oxobutanoic acid + NADPH + H+ (R04440, EC 1.1.1.86). Catalysed by ketol-acid reductoisomerase: ilvC.
- Alternative to steps 2-3: (S)-2-Acetolactate => (R)-2,3-Dihydroxy-3-methylbutanoate. (R)-2,3-Dihydroxy-3-methylbutanoate + NADP+ <=> (S)-2-Acetolactate + NADPH + H+ (R04439, EC 1.1.1.86). Catalysed by ketol-acid reductoisomerase: ilvC.
(4) (R)-2,3-Dihydroxy-3-methylbutanoate => 3-Methyl-2-oxobutanoic acid. (R)-2,3-Dihydroxy-3-methylbutanoate <=> 3-Methyl-2-oxobutanoic acid + H2O (R04441, EC 4.2.1.9). Catalysed by dihydroxy-acid dehydratase: ilvD (btf_755).
(5) 3-Methyl-2-oxobutanoic acid <=> L-Valine. L-Valine + 2-Oxoglutarate <=> 3-Methyl-2-oxobutanoic acid + L-Glutamate (R01214, EC 2.6.1.42). Catalysed by branched-chain amino acid aminotransferase: btf_9.
(6) New starting compound: 2-Oxobutanoate => (S)-2-Aceto-2-hydroxybutanoate. Pyruvate + 2-Oxobutanoate <=> (S)-2-Aceto-2-hydroxybutanoate + CO2 (R08648, EC 2.2.1.6). Catalysed by acetolactate synthase I/II/III large subunit: ilvB; acetolactate synthase I/III small subunit: ilvH.
(7) (S)-2-Aceto-2-hydroxybutanoate <=> (R)-3-Hydroxy-3-methyl-2-oxopentanoate (R05069, EC 1.1.1.86). Catalysed by ketol-acid reductoisomerase: ilvC.
(8) (R)-3-Hydroxy-3-methyl-2-oxopentanoate => (R)-2,3-Dihydroxy-3-methylpentanoate. (R)-2,3-Dihydroxy-3-methylpentanoate + NADP+ <=> (R)-3-Hydroxy-3-methyl-2-oxopentanoate + NADPH + H+ (R05068, EC 1.1.1.86). Catalysed by ketol-acid reductoisomerase: ilvC.
(9) (R)-2,3-Dihydroxy-3-methylpentanoate => (S)-3-Methyl-2-oxopentanoic acid. (R)-2,3-Dihydroxy-3-methylpentanoate <=> (S)-3-Methyl-2-oxopentanoic acid + H2O (R05070, EC 4.2.1.9). Catalysed by dihydroxy-acid dehydratase: ilvD.
(10) (S)-3-Methyl-2-oxopentanoic acid <=> L-Isoleucine. L-Isoleucine + 2-Oxoglutarate <=> (S)-3-Methyl-2-oxopentanoic acid + L-Glutamate (R02199, EC 2.6.1.42). Catalysed by branched-chain amino acid aminotransferase: btf_9.

Lysine biosynthesis, DAP aminotransferase pathway, aspartate => lysine (module M00527, complete in this genome)
(1) L-Aspartate => 4-Phospho-L-aspartate. ATP + L-Aspartate <=> ADP + 4-Phospho-L-aspartate (R00480, EC 2.7.2.4). Catalysed by aspartate kinase: metL (btf_1573).
(2) 4-Phospho-L-aspartate => L-Aspartate 4-semialdehyde. L-Aspartate 4-semialdehyde + Orthophosphate + NADP+ <=> 4-Phospho-L-aspartate + NADPH + H+ (R02291, EC 1.2.1.11). Catalysed by aspartate-semialdehyde dehydrogenase: asd (btf_921).
(3) L-Aspartate 4-semialdehyde => (2S,4S)-4-Hydroxy-2,3,4,5-tetrahydrodipicolinate. L-Aspartate 4-semialdehyde + Pyruvate <=> (2S,4S)-4-Hydroxy-2,3,4,5-tetrahydrodipicolinate + H2O (R10147, EC 4.3.3.7). Catalysed by 4-hydroxy-tetrahydrodipicolinate synthase: dapA (btf_922).
(4) (2S,4S)-4-Hydroxy-2,3,4,5-tetrahydrodipicolinate => 2,3,4,5-Tetrahydrodipicolinate. 2,3,4,5-Tetrahydrodipicolinate + NAD+ + H2O <=> (2S,4S)-4-Hydroxy-2,3,4,5-tetrahydrodipicolinate + NADH + H+ (R04198, EC 1.17.1.8). Catalysed by 4-hydroxy-tetrahydrodipicolinate reductase: dapB (btf_920). Alternatively: 2,3,4,5-Tetrahydrodipicolinate + NADP+ + H2O <=> (2S,4S)-4-Hydroxy-2,3,4,5-tetrahydrodipicolinate + NADPH + H+ (R04199, EC 1.17.1.8). Catalysed by 4-hydroxy-tetrahydrodipicolinate reductase: dapB.
(5) 2,3,4,5-Tetrahydrodipicolinate => LL-2,6-Diaminoheptanedioate. LL-2,6-Diaminoheptanedioate + 2-Oxoglutarate <=> 2,3,4,5-Tetrahydrodipicolinate + L-Glutamate + H2O (R07613, EC 2.6.1.83). Catalysed by LL-diaminopimelate aminotransferase: btf_661.
(6) LL-2,6-Diaminoheptanedioate <=> meso-2,6-Diaminoheptanedioate (R02735, EC 5.1.1.7). Catalysed by diaminopimelate epimerase: dapF (btf_662).
(7) meso-2,6-Diaminoheptanedioate => L-Lysine. meso-2,6-Diaminoheptanedioate <=> L-Lysine + CO2 (R00451, EC 4.1.1.20). Catalysed by diaminopimelate decarboxylase: lysA (btf_497).

Tryptophan biosynthesis, chorismate => tryptophan (module M00023, complete in this genome)
(1) Chorismate => Anthranilate. Chorismate + Ammonia <=> Anthranilate + Pyruvate + H2O (R00985, EC 4.1.3.27). Catalysed by anthranilate synthase component I: trpE (btf_1349); anthranilate synthase component II: trpG (btf_1350). Alternatively: Chorismate + L-Glutamine <=> Anthranilate + Pyruvate + L-Glutamate (R00986, EC 4.1.3.27). Catalysed by anthranilate synthase component I: trpE; anthranilate synthase component II: trpG.
(2) Anthranilate => N-(5-Phospho-D-ribosyl)anthranilate. N-(5-Phospho-D-ribosyl)anthranilate + Diphosphate <=> Anthranilate + 5-Phospho-alpha-D-ribose 1-diphosphate (R01073, EC 2.4.2.18). Catalysed by anthranilate phosphoribosyltransferase: trpD2 (btf_1351), trpD1 (btf_85).
(3) N-(5-Phospho-D-ribosyl)anthranilate <=> 1-(2-Carboxyphenylamino)-1-deoxy-D-ribulose 5-phosphate (R03509, EC 5.3.1.24). Catalysed by phosphoribosylanthranilate isomerase: trpF (btf_1353).
(4) 1-(2-Carboxyphenylamino)-1-deoxy-D-ribulose 5-phosphate => Indoleglycerol phosphate. 1-(2-Carboxyphenylamino)-1-deoxy-D-ribulose 5-phosphate <=> Indoleglycerol phosphate + CO2 + H2O (R03508, EC 4.1.1.48). Catalysed by indole-3-glycerol phosphate synthase: trpC (btf_1352).
(5) Indoleglycerol phosphate => L-Tryptophan. L-Serine + Indoleglycerol phosphate <=> L-Tryptophan + D-Glyceraldehyde 3-phosphate + H2O (R02722, EC 4.2.1.20). Catalysed by tryptophan synthase alpha chain: trpA (btf_1356); tryptophan synthase beta chain: trpB (btf_1355); tryptophan synthase beta chain: btf_988.

Ornithine biosynthesis, glutamate => ornithine (module M00028, complete in this genome)
(1) L-Glutamate => N-Acetyl-L-glutamate. Acetyl-CoA + L-Glutamate <=> CoA + N-Acetyl-L-glutamate (R00259, EC 2.3.1.1). Catalysed by amino-acid N-acetyltransferase: btf_422; glutamate N-acetyltransferase / amino-acid N-acetyltransferase: argJ (btf_1134).
(2) N-Acetyl-L-glutamate => N-Acetyl-L-glutamate 5-phosphate. ATP + N-Acetyl-L-glutamate <=> ADP + N-Acetyl-L-glutamate 5-phosphate (R02649, EC 2.7.2.8). Catalysed by acetylglutamate kinase: argB (btf_1135).
(3) N-Acetyl-L-glutamate 5-phosphate => N-Acetyl-L-glutamate 5-semialdehyde. N-Acetyl-L-glutamate 5-semialdehyde + Orthophosphate + NADP+ <=> N-Acetyl-L-glutamate 5-phosphate + NADPH + H+ (R03443, EC 1.2.1.38). Catalysed by N-acetyl-gamma-glutamyl-phosphate reductase: argC (btf_1566).
(4) N-Acetyl-L-glutamate 5-semialdehyde => N-Acetylornithine. N-Acetylornithine + 2-Oxoglutarate <=> N-Acetyl-L-glutamate 5-semialdehyde + L-Glutamate (R02283, EC 2.6.1.11). Catalysed by acetylornithine/N-succinyldiaminopimelate aminotransferase: argD (btf_1136).
(5) N-Acetylornithine => L-Ornithine. N-Acetylornithine + L-Glutamate <=> L-Ornithine + N-Acetyl-L-glutamate (R02282, EC 2.3.1.35). Catalysed by glutamate N-acetyltransferase / amino-acid N-acetyltransferase: argJ.

Pentose phosphate pathway, non-oxidative phase, fructose-6P => ribose-5P (module M00007, complete in this genome)
(1) D-Fructose 6-phosphate + D-Glyceraldehyde 3-phosphate <=> D-Erythrose 4-phosphate + D-Xylulose 5-phosphate (R01067, EC 2.2.1.1). Catalysed by transketolase: tkt (btf_602).
(2) D-Erythrose 4-phosphate + D-Fructose 6-phosphate <=> Sedoheptulose 7-phosphate + D-Glyceraldehyde 3-phosphate. Sedoheptulose 7-phosphate + D-Glyceraldehyde 3-phosphate <=> D-Erythrose 4-phosphate + D-Fructose 6-phosphate (R08575, EC 2.2.1.2). Catalysed by transaldolase: tal (btf_1286).
(3) Sedoheptulose 7-phosphate + D-Glyceraldehyde 3-phosphate <=> D-Ribose 5-phosphate + D-Xylulose 5-phosphate (R01641, EC 2.2.1.1). Catalysed by transketolase: tkt.
(4) D-Xylulose 5-phosphate <=> D-Ribulose 5-phosphate. D-Ribulose 5-phosphate <=> D-Xylulose 5-phosphate (R01529, EC 5.1.3.1). Catalysed by ribulose-phosphate 3-epimerase: btf_600.
(5) D-Ribulose 5-phosphate <=> D-Ribose 5-phosphate. D-Ribose 5-phosphate <=> D-Ribulose 5-phosphate (R01056, EC 5.3.1.6). Catalysed by ribose 5-phosphate isomerase B: btf_601.

Proline biosynthesis, glutamate => proline (module M00015, complete in this genome)
(1) L-Glutamate => L-Glutamyl 5-phosphate. ATP + L-Glutamate <=> ADP + L-Glutamyl 5-phosphate (R00239, EC 2.7.2.11). Catalysed by glutamate 5-kinase: proB (btf_1160).
(2) L-Glutamyl 5-phosphate => L-Glutamate 5-semialdehyde. L-Glutamate 5-semialdehyde + Orthophosphate + NADP+ <=> L-Glutamyl 5-phosphate + NADPH + H+ (R03313, EC 1.2.1.41). Catalysed by glutamate-5-semialdehyde dehydrogenase: proA (btf_1166).
(3) L-Glutamate 5-semialdehyde => (S)-1-Pyrroline-5-carboxylate. L-Glutamate 5-semialdehyde <=> (S)-1-Pyrroline-5-carboxylate + H2O (R03314). Non-enzymatic.
(4) (S)-1-Pyrroline-5-carboxylate => L-Proline. L-Proline + NADP+ <=> (S)-1-Pyrroline-5-carboxylate + NADPH + H+ (R01251, EC 1.5.1.2). Catalysed by pyrroline-5-carboxylate reductase: proC (btf_133).

Arginine biosynthesis, ornithine => arginine (module M00844, complete in this genome)
(1) Carbamoyl phosphate + L-Ornithine => L-Citrulline. Carbamoyl phosphate + L-Ornithine <=> Orthophosphate + L-Citrulline (R01398, EC 2.1.3.3). Catalysed by ornithine carbamoyltransferase: argF (btf_1272).
(2) L-Citrulline + L-Aspartate => N-(L-Arginino)succinate. ATP + L-Citrulline + L-Aspartate <=> AMP + Diphosphate + N-(L-Arginino)succinate (R01954, EC 6.3.4.5). Catalysed by argininosuccinate synthase: argG (btf_1138).
(3) N-(L-Arginino)succinate => L-Arginine + Fumarate. N-(L-Arginino)succinate <=> Fumarate + L-Arginine (R01086, EC 4.3.2.1). Catalysed by argininosuccinate lyase: argH (btf_1139).

Cysteine biosynthesis, serine => cysteine (module M00021, complete in this genome)
(1) L-Serine => O-Acetyl-L-serine. L-Serine + Acetyl-CoA <=> O-Acetyl-L-serine + CoA (R00586, EC 2.3.1.30). Catalysed by serine O-acetyltransferase: cysE (btf_1530).
(2) O-Acetyl-L-serine + Hydrogen sulfide => L-Cysteine. O-Acetyl-L-serine + Hydrogen sulfide <=> L-Cysteine + Acetate (R00897, EC 2.5.1.47). Catalysed by cysteine synthase: cysK (btf_1036).

Shikimate pathway, phosphoenolpyruvate + erythrose-4P => chorismate (module M00022, partly present)
(1) Phosphoenolpyruvate + D-Erythrose 4-phosphate => 2-Dehydro-3-deoxy-D-arabino-heptonate 7-phosphate. Phosphoenolpyruvate + D-Erythrose 4-phosphate + H2O <=> 2-Dehydro-3-deoxy-D-arabino-heptonate 7-phosphate + Orthophosphate (R01826, EC 2.5.1.54). Catalysed by 3-deoxy-7-phosphoheptulonate synthase: aroF2 (btf_1354), aroF1 (btf_433).
(2) 2-Dehydro-3-deoxy-D-arabino-heptonate 7-phosphate => 3-Dehydroquinate. 2-Dehydro-3-deoxy-D-arabino-heptonate 7-phosphate <=> 3-Dehydroquinate + Orthophosphate (R03083, EC 4.2.3.4). Catalysed by 3-dehydroquinate synthase: btf_366, aroB (btf_432).
(3) 3-Dehydroquinate => 3-Dehydroshikimate. 3-Dehydroquinate <=> 3-Dehydroshikimate + H2O (R03084, EC 4.2.1.10). Catalysed by 3-dehydroquinate dehydratase I: aroD (btf_431).
(4) 3-Dehydroshikimate => Shikimate. Reaction R02413. No gene is listed for this step.
(5) Shikimate => Shikimate 3-phosphate. ATP + Shikimate <=> ADP + Shikimate 3-phosphate (R02412, EC 2.7.1.71). Catalysed by shikimate kinase: aroK (btf_429).
(6) Shikimate 3-phosphate => 5-O-(1-Carboxyvinyl)-3-phosphoshikimate. Phosphoenolpyruvate + Shikimate 3-phosphate <=> Orthophosphate + 5-O-(1-Carboxyvinyl)-3-phosphoshikimate (R03460, EC 2.5.1.19). Catalysed by 3-phosphoshikimate 1-carboxyvinyltransferase: aroA (btf_428).
(7) 5-O-(1-Carboxyvinyl)-3-phosphoshikimate => Chorismate. 5-O-(1-Carboxyvinyl)-3-phosphoshikimate <=> Chorismate + Orthophosphate (R01714, EC 4.2.3.5). Catalysed by chorismate synthase: aroC (btf_427).

Histidine biosynthesis, PRPP => histidine (module M00026, partly present)
(1) 5-Phospho-alpha-D-ribose 1-diphosphate => 1-(5-Phospho-D-ribosyl)-ATP. 1-(5-Phospho-D-ribosyl)-ATP + Diphosphate <=> ATP + 5-Phospho-alpha-D-ribose 1-diphosphate (R01071, EC 2.4.2.17). Catalysed by ATP phosphoribosyltransferase: hisG (btf_766).
(2) 1-(5-Phospho-D-ribosyl)-ATP => Phosphoribosyl-AMP. Reaction R04035. No gene is listed for this step.
(3) Phosphoribosyl-AMP => 5-(5-Phospho-D-ribosylaminoformimino)-1-(5-phosphoribosyl)-imidazole-4-carboxamide. Phosphoribosyl-AMP + H2O <=> 5-(5-Phospho-D-ribosylaminoformimino)-1-(5-phosphoribosyl)-imidazole-4-carboxamide (R04037, EC 3.5.4.19). Catalysed by phosphoribosyl-AMP cyclohydrolase: btf_1207.
(4) 5-(5-Phospho-D-ribosylaminoformimino)-1-(5-phosphoribosyl)-imidazole-4-carboxamide <=> N-(5'-Phospho-D-1'-ribulosylformimino)-5-amino-1-(5''-phospho-D-ribosyl)-4-imidazolecarboxamide (R04640, EC 5.3.1.16). Catalysed by phosphoribosylformimino-5-aminoimidazole carboxamide ribotide isomerase: hisA (btf_1209).
(5) N-(5'-Phospho-D-1'-ribulosylformimino)-5-amino-1-(5''-phospho-D-ribosyl)-4-imidazolecarboxamide => D-erythro-1-(Imidazol-4-yl)glycerol 3-phosphate. N-(5'-Phospho-D-1'-ribulosylformimino)-5-amino-1-(5''-phospho-D-ribosyl)-4-imidazolecarboxamide + L-Glutamine <=> D-erythro-1-(Imidazol-4-yl)glycerol 3-phosphate + 1-(5'-Phosphoribosyl)-5-amino-4-imidazolecarboxamide + L-Glutamate (R04558, EC 4.3.2.10). Catalysed by imidazole glycerol-phosphate synthase subunit HisF: hisF2 (btf_1030), hisF1 (btf_909); imidazole glycerol-phosphate synthase subunit HisH: hisH (btf_1033).
(6) D-erythro-1-(Imidazol-4-yl)glycerol 3-phosphate => 3-(Imidazol-4-yl)-2-oxopropyl phosphate. D-erythro-1-(Imidazol-4-yl)glycerol 3-phosphate <=> 3-(Imidazol-4-yl)-2-oxopropyl phosphate + H2O (R03457, EC 4.2.1.19). Catalysed by imidazoleglycerol-phosphate dehydratase: hisB (btf_763).
(7) 3-(Imidazol-4-yl)-2-oxopropyl phosphate => L-Histidinol phosphate. L-Histidinol phosphate + 2-Oxoglutarate <=> 3-(Imidazol-4-yl)-2-oxopropyl phosphate + L-Glutamate (R03243, EC 2.6.1.9). Catalysed by histidinol-phosphate aminotransferase: cobD (btf_612), hisC (btf_764).
(8) L-Histidinol phosphate => L-Histidinol. Reaction R03013. No gene is listed for this step.
(9) L-Histidinol => L-Histidinal. L-Histidinol + NAD+ <=> L-Histidinal + NADH + H+ (R03012, EC 1.1.1.23). Catalysed by histidinol dehydrogenase: hisD (btf_765).
(10) L-Histidinal => L-Histidine. L-Histidinal + H2O + NAD+ <=> L-Histidine + NADH + H+ (R01163, EC 1.1.1.23). Catalysed by histidinol dehydrogenase: hisD.

Glycolysis, core module involving three-carbon compounds (module M00002, partly present)
(1) Glycerone phosphate <=> D-Glyceraldehyde 3-phosphate. D-Glyceraldehyde 3-phosphate <=> Glycerone phosphate (R01015, EC 5.3.1.1). Catalysed by triosephosphate isomerase (TIM): tpiA (btf_664).
(2) D-Glyceraldehyde 3-phosphate <=> 3-Phospho-D-glyceroyl phosphate. D-Glyceraldehyde 3-phosphate + Orthophosphate + NAD+ <=> 3-Phospho-D-glyceroyl phosphate + NADH + H+ (R01061, EC 1.2.1.12). Catalysed by glyceraldehyde 3-phosphate dehydrogenase (phosphorylating): gap (btf_552).
(3) 3-Phospho-D-glyceroyl phosphate <=> 3-Phospho-D-glycerate. ATP + 3-Phospho-D-glycerate <=> ADP + 3-Phospho-D-glyceroyl phosphate (R01512, EC 2.7.2.3). Catalysed by phosphoglycerate kinase: pgk (btf_666).
(4) 3-Phospho-D-glycerate <=> 2-Phospho-D-glycerate. 2-Phospho-D-glycerate <=> 3-Phospho-D-glycerate (R01518, EC 5.4.2.12). Catalysed by 2,3-bisphosphoglycerate-independent phosphoglycerate mutase: btf_1575, apgM (btf_665).
(5) 2-Phospho-D-glycerate <=> Phosphoenolpyruvate. 2-Phospho-D-glycerate <=> Phosphoenolpyruvate + H2O (R00658, EC 4.2.1.11). Catalysed by enolase 1/2/3: eno (btf_555).
(6) Phosphoenolpyruvate => Pyruvate. Reaction R00200. No gene is listed for this step.

Threonine biosynthesis, aspartate => homoserine => threonine (module M00018, partly present)
(1) L-Aspartate => 4-Phospho-L-aspartate. Reaction R00480 (metL), as in step 1 of module M00527.
(2) 4-Phospho-L-aspartate => L-Aspartate 4-semialdehyde. Reaction R02291 (asd), as in step 2 of module M00527.
(3) L-Aspartate 4-semialdehyde => L-Homoserine. L-Homoserine + NAD+ <=> L-Aspartate 4-semialdehyde + NADH + H+ (R01773, EC 1.1.1.3). Catalysed by homoserine dehydrogenase: metM (btf_1086). Alternatively: L-Homoserine + NADP+ <=> L-Aspartate 4-semialdehyde + NADPH + H+ (R01775, EC 1.1.1.3). Catalysed by homoserine dehydrogenase: metM.
(4) L-Homoserine => O-Phospho-L-homoserine. Reaction R01771. No gene is listed for this step.
(5) O-Phospho-L-homoserine => L-Threonine. O-Phospho-L-homoserine + H2O <=> L-Threonine + Orthophosphate (R01466, EC 4.2.3.1). Catalysed by threonine synthase: thrC (btf_1085).

Tyrosine biosynthesis, chorismate => HPP => tyrosine (module M00025, partly present)
(1) Chorismate <=> Prephenate (R01715, EC 5.4.99.5). Catalysed by chorismate mutase / prephenate dehydratase: pheA (btf_426).
(2) Prephenate => 3-(4-Hydroxyphenyl)pyruvate. Prephenate + NAD+ <=> 3-(4-Hydroxyphenyl)pyruvate + CO2 + NADH + H+ (R01728, EC 1.3.1.12). Catalysed by prephenate dehydrogenase: btf_425.
(3) 3-(4-Hydroxyphenyl)pyruvate => L-Tyrosine. L-Tyrosine + 2-Oxoglutarate <=> 3-(4-Hydroxyphenyl)pyruvate + L-Glutamate (R00734, EC 2.6.1.9). Catalysed by histidinol-phosphate aminotransferase: cobD, hisC.

Isoleucine biosynthesis, pyruvate => 2-oxobutanoate (module M00535, partly present)
(1) Pyruvate => (R)-2-Methylmalate. Reaction R07399. No gene is listed for this step.
(2) (R)-2-Methylmalate => 2-Methylmaleate. (R)-2-Methylmalate <=> 2-Methylmaleate + H2O (R03896, EC 4.2.1.35). Catalysed by 3-isopropylmalate/(R)-2-methylmalate dehydratase large subunit: leuC1 (btf_413), leuC2 (btf_749); 3-isopropylmalate/(R)-2-methylmalate dehydratase small subunit: leuD1 (btf_414), leuD2 (btf_748).
(3) 2-Methylmaleate => D-erythro-3-Methylmalate. 2-Methylmaleate + H2O <=> D-erythro-3-Methylmalate (R03898, EC 4.2.1.35). Catalysed by 3-isopropylmalate/(R)-2-methylmalate dehydratase large subunit: leuC1, leuC2; 3-isopropylmalate/(R)-2-methylmalate dehydratase small subunit: leuD1, leuD2.
(4) D-erythro-3-Methylmalate => 2-Oxobutanoate. 2-Oxobutanoate + CO2 + NADH + H+ <=> D-erythro-3-Methylmalate + NAD+ (R00994, EC 1.1.1.85). Catalysed by 3-isopropylmalate dehydrogenase: leuB (btf_747).

Citrate cycle, first carbon oxidation, oxaloacetate => 2-oxoglutarate (module M00010, partly present)
(1) Oxaloacetate + Acetyl-CoA => Citrate. Citrate + CoA <=> Acetyl-CoA + H2O + Oxaloacetate (R00351, EC 2.3.3.3). Catalysed by citrate (Re)-synthase: btf_1554.
(2) Citrate => Isocitrate. Reaction R01325 then R01900 or R01324. No gene is listed for this step.
(3) Isocitrate => 2-Oxoglutarate. Isocitrate + NAD+ <=> 2-Oxoglutarate + CO2 + NADH + H+ (R00709, EC 1.1.1.41). Catalysed by isocitrate dehydrogenase (NAD+): icd (btf_415).

Further reactions
- N-Succinyl-2-L-amino-6-oxoheptanedioate => N-Succinyl-LL-2,6-diaminoheptanedioate. N-Succinyl-LL-2,6-diaminoheptanedioate + 2-Oxoglutarate <=> N-Succinyl-2-L-amino-6-oxoheptanedioate + L-Glutamate (R04475, EC 2.6.1.17). Catalysed by acetylornithine/N-succinyldiaminopimelate aminotransferase: argD.
- L-Methionine => S-Adenosyl-L-methionine. Orthophosphate + Diphosphate + S-Adenosyl-L-methionine <=> ATP + L-Methionine + H2O (R00177, EC 2.5.1.6). Catalysed by S-adenosylmethionine synthetase: metK1 (btf_214), metK2 (btf_475).
- D-Fructose 6-phosphate <=> D-Fructose 1,6-bisphosphate. ATP + D-Fructose 6-phosphate <=> ADP + D-Fructose 1,6-bisphosphate (R00756, EC 2.7.1.11). Catalysed by 6-phosphofructokinase 2: btf_1224.
- D-Fructose 1,6-bisphosphate <=> D-Glyceraldehyde 3-phosphate. D-Fructose 1,6-bisphosphate <=> Glycerone phosphate + D-Glyceraldehyde 3-phosphate (R01068, EC 4.1.2.13). Catalysed by fructose 1,6-bisphosphate aldolase/phosphatase: fbp (btf_1104).
- 3-Phospho-D-glycerate <=> 3-Phosphonooxypyruvate. 3-Phospho-D-glycerate + NAD+ <=> 3-Phosphonooxypyruvate + NADH + H+ (R01513, EC 1.1.1.95). Catalysed by D-3-phosphoglycerate dehydrogenase / 2-oxoglutarate reductase: serA (btf_561).
- Prephenate => Phenylpyruvate. Prephenate <=> Phenylpyruvate + H2O + CO2 (R01373, EC 4.2.1.51). Catalysed by prephenate dehydratase: pdt (btf_1498); chorismate mutase / prephenate dehydratase: pheA.
- Phenylpyruvate => L-Phenylalanine. L-Phenylalanine + 2-Oxoglutarate <=> Phenylpyruvate + L-Glutamate (R00694, EC 2.6.1.9). Catalysed by histidinol-phosphate aminotransferase: cobD, hisC.
- L-Arogenate => L-Phenylalanine. L-Arogenate <=> L-Phenylalanine + H2O + CO2 (R00691, EC 4.2.1.51). Catalysed by prephenate dehydratase: pdt; chorismate mutase / prephenate dehydratase: pheA.
- D-Ribose 5-phosphate => 5-Phospho-alpha-D-ribose 1-diphosphate. ATP + D-Ribose 5-phosphate <=> AMP + 5-Phospho-alpha-D-ribose 1-diphosphate (R01049, EC 2.7.6.1). Catalysed by ribose-phosphate pyrophosphokinase: prs (btf_401).
- Pyruvate => Oxaloacetate. ATP + Pyruvate + HCO3- <=> ADP + Orthophosphate + Oxaloacetate (R00344, EC 6.4.1.1). Catalysed by pyruvate carboxylase subunit A: pycA (btf_81); pyruvate carboxylase subunit B: pycB (btf_80).
- 3-Methyl-2-oxobutanoic acid => alpha-Isopropylmalate. alpha-Isopropylmalate + CoA <=> Acetyl-CoA + 3-Methyl-2-oxobutanoic acid + H2O (R01213, EC 2.3.3.13). Catalysed by 2-isopropylmalate synthase: btf_746, leuA (btf_751).
- alpha-Isopropylmalate => (2R,3S)-3-Isopropylmalate. (2R,3S)-3-Isopropylmalate <=> alpha-Isopropylmalate (R10170, EC 4.2.1.33). Catalysed by 3-isopropylmalate/(R)-2-methylmalate dehydratase large subunit: leuC1, leuC2; 3-isopropylmalate/(R)-2-methylmalate dehydratase small subunit: leuD1, leuD2.
- (2R,3S)-3-Isopropylmalate => 4-Methyl-2-oxopentanoate. (2R,3S)-3-Isopropylmalate + NAD+ <=> 4-Methyl-2-oxopentanoate + CO2 + NADH + H+ (R10052, EC 1.1.1.85). Catalysed by 3-isopropylmalate dehydrogenase: leuB.
- L-Glutamate => L-Glutamine. ATP + L-Glutamate + Ammonia <=> ADP + Orthophosphate + L-Glutamine (R00253, EC 6.3.1.2). Catalysed by glutamine synthetase: glnA (btf_1024), btf_1418.
- L-Glutamine => L-Glutamate. 2 L-Glutamate + NADP+ <=> L-Glutamine + 2-Oxoglutarate + NADPH + H+ (R00114, EC 1.4.1.13). Catalysed by glutamate synthase (NADPH) small chain: btf_36.
- L-Threonine <=> Glycine. L-Threonine <=> Glycine + Acetaldehyde (R00751, EC 4.1.2.48). Catalysed by threonine aldolase: btf_112.
- Glycine <=> L-Serine. 5,10-Methylenetetrahydrofolate + Glycine + H2O <=> Tetrahydrofolate + L-Serine (R00945, EC 2.1.2.1). Catalysed by glycine hydroxymethyltransferase: glyA (btf_402).
- (S)-1-Pyrroline-5-carboxylate => L-Proline. L-Proline + NAD+ <=> (S)-1-Pyrroline-5-carboxylate + NADH + H+ (R01248, EC 1.5.1.2). Catalysed by pyrroline-5-carboxylate reductase: proC.
- O-Phospho-L-serine => L-Cysteine. O-Phospho-L-serine + Hydrogen sulfide <=> L-Cysteine + Orthophosphate (R07274, EC 2.5.1.47). Catalysed by cysteine synthase: cysK.
- L-Histidinol => L-Histidine. L-Histidinol + 2 NAD+ + H2O <=> L-Histidine + 2 NADH + 2 H+ (R01158, EC 1.1.1.23). Catalysed by histidinol dehydrogenase: hisD.
- L-Leucine <=> 4-Methyl-2-oxopentanoate. L-Leucine + 2-Oxoglutarate <=> 4-Methyl-2-oxopentanoate + L-Glutamate (R01090, EC 2.6.1.42). Catalysed by branched-chain amino acid aminotransferase: btf_9.

Modules complete in this genome
- Lysine biosynthesis, DAP aminotransferase pathway, aspartate => lysine (M00527)
- Valine/isoleucine biosynthesis, pyruvate => valine / 2-oxobutanoate => isoleucine (M00019)
- Cysteine biosynthesis, serine => cysteine (M00021)
- Tryptophan biosynthesis, chorismate => tryptophan (M00023)
- Ornithine biosynthesis, glutamate => ornithine (M00028)
- PRPP biosynthesis, ribose-5P => PRPP (M00005)
- Pentose phosphate pathway, non-oxidative phase, fructose-6P => ribose-5P (M00007)
- Proline biosynthesis, glutamate => proline (M00015)
- Leucine biosynthesis, 2-oxoisovalerate => 2-oxoisocaproate (M00432)
- Arginine biosynthesis, ornithine => arginine (M00844)
